Pathway: Nitrogen cycle - Coniophora puteana
KEGG pathway cput01310
Organism: Coniophora puteana (Eukaryotes > Fungi > Basidiomycetes > Agaricomycetes)
Genes are placed on KEGG's reference pathway by orthology. The organism may not use every step.
Class: Pathway map

[Reactions]
  Nitrate => Nitrite. Nitrite + NADP+ + H2O <=> Nitrate + NADPH + H+ (R00796, EC 1.7.1.2, 1.7.1.3). Catalysed by nitrate reductase (NAD(P)H): CONPUDRAFT_47108.
